# De Novo Triacylglycerol Biosynthesis TG(18:1(11Z)/20:1(11Z)/20:4(8Z,11Z,14Z,17Z)) (SMP0021863, PW022738)

Organism: Homo sapiens
Category: Metabolic

## Steps
1. NADH + Dihydroxyacetone phosphate + Hydrogen Ion => NAD + Glycerol 3-phosphate; catalyst: Glycerol-3-phosphate dehydrogenase [NAD(+)], cytoplasmic (GPD1)
2. Glycerol 3-phosphate + cis-Vaccenoyl-CoA => Coenzyme A + LPA(18:1(11Z)/0:0); catalyst: Glycerol-3-phosphate acyltransferase 1, mitochondrial (GPAM)
3. Gondoyl-CoA + LPA(18:1(11Z)/0:0) => Coenzyme A + PA(18:1(11Z)/20:1(11Z)); catalyst: 1-acyl-sn-glycerol-3-phosphate acyltransferase alpha (AGPAT1)
4. Water + PA(18:1(11Z)/20:1(11Z)) => DG(18:1(11Z)/20:1(11Z)/0:0) + Phosphate; catalyst: Phosphatidate phosphatase LPIN1 (LPIN1)
5. DG(18:1(11Z)/20:1(11Z)/0:0) + Eicosatetraenoyl-CoA => Coenzyme A + TG(18:1(11Z)/20:1(11Z)/20:4(8Z,11Z,14Z,17Z)); catalyst: Diacylglycerol O-acyltransferase 1 (DGAT1)

## Linked pathways
Glycolysis via Dihydroxyacetone phosphate

## Proteins
Glycerol-3-phosphate acyltransferase 1, mitochondrial (GPAM, Q9HCL2); Glycerol-3-phosphate dehydrogenase [NAD(+)], cytoplasmic (GPD1, P21695); 1-acyl-sn-glycerol-3-phosphate acyltransferase alpha (AGPAT1, Q99943); Diacylglycerol O-acyltransferase 1 (DGAT1, O75907); Phosphatidate phosphatase LPIN1 (LPIN1, Q14693)

## Metabolites
Coenzyme A; DG(18:1(11Z)/20:1(11Z)/0:0); Dihydroxyacetone phosphate; Eicosatetraenoyl-CoA; Glycerol 3-phosphate; Gondoyl-CoA; Hydrogen Ion; LPA(18:1(11Z)/0:0); NAD; NADH; PA(18:1(11Z)/20:1(11Z)); Phosphate; TG(18:1(11Z)/20:1(11Z)/20:4(8Z,11Z,14Z,17Z)); Water; cis-Vaccenoyl-CoA

## Summary
A triglyceride (TG, triacylglycerol, TAG, or triacylglyceride) is an ester derived from glycerol and three fatty acids. Triglycerides are the main constituents of body fat in humans and other animals, as well as vegetable fat. They are also present in the blood to enable the bidirectional transference of adipose fat and blood glucose from the liver, and are a major component of human skin oils. (Wikipedia) De novo biosynthesis of triglycerides is also known as the phosphatidic acid pathway, and it is mainly associated with the liver and adipose tissue. All membrane-localized enzymes are coloured dark green in the image. First, dihydroxyacetone phosphate (or glycerone phosphate) from glycolysis is used by the cytosolic enzyme glycerol-3-phosphate dehydrogenase [NAD(+)] to synthesize sn-glycerol 3-phosphate. Second, the mitochondrial outer membrane enzyme glycerol-3-phosphate acyltransferase esterifies an acyl-group to the sn-1 position of sn-glycerol 3-phosphate to form 1-acyl-sn-glycerol 3-phosphate (lysophosphatidic acid or LPA). The next three steps are localized to the endoplasmic reticulum membrane. The enzyme 1-acyl-sn-glycerol-3-phosphate acyltransferase converts LPA into phosphatidic acid (1,2-diacyl-sn-glycerol 3-phosphate) by esterifying an acyl-group to the sn-2 position of the glycerol backbone. Next, magnesium-dependent phosphatidate phosphatase catalyzes the conversion of phosphatidic acid into diacylglycerol. Last, the enzyme diacylglycerol O-acyltransferase synthesizes triacylglycerol from diacylglycerol and a fatty acyl-CoA.

## References
PMID 18238778, PMID 21873652, PMID 16214399, PMID 8944226, PMID 24549054, PMID 7772607, PMID 14702039, PMID 17974005